One subsystem of Lactobacillus acetotolerans strain UBA4840 (Tjmoutinho/Lactobacillus), a genome-scale metabolic model of Lactobacillus acetotolerans: 6 reactions and 1 gene.
The model file names no subsystems; reactions are grouped by the subsystem or pathway that their identifiers have in BiGG, VMH, KEGG or MetaCyc, so a group may be only a fragment of its pathway.

- Acetyl-CoA + Hexanoyl-CoA ⇌ CoA + 3-Oxooctanoyl-CoA in the cytosol. Hexanoyl-CoA:acetyl-CoA C-acyltransferase (EC 2.3.1.16), encoded by 1600_._18_._peg_._410.
- Acetyl-CoA + Octanoyl-CoA ⇌ CoA + 3-Oxodecanoyl-CoA in the cytosol. Octanoyl-CoA:acetyl-CoA C-acyltransferase (EC 2.3.1.16), encoded by 1600_._18_._peg_._410.
- Acetyl-CoA + Myristoyl-CoA ⇌ CoA + 3-Oxopalmitoyl-CoA in the cytosol. myristoyl-CoA:acetylCoA C-myristoyltransferase (EC 2.3.1.155, 2.3.1.16), encoded by 1600_._18_._peg_._410.
- Acetyl-CoA + Decanoyl-CoA ⇌ CoA + 3-Oxododecanoyl-CoA in the cytosol. Decanoyl-CoA:acetyl-CoA C-acyltransferase (EC 2.3.1.16), encoded by 1600_._18_._peg_._410.
- Acetyl-CoA + Butyryl-CoA ⇌ CoA + 3-Oxohexanoyl-CoA in the cytosol. butanoyl-CoA:acetyl-CoA C-butanoyltransferase (EC 2.3.1.16, 2.3.1.9), encoded by 1600_._18_._peg_._410 or 1600_._18_._peg_._410.
- Acetyl-CoA + Lauroyl-CoA ⇌ CoA + 3-Oxotetradecanoyl-CoA in the cytosol. Lauroyl-CoA:acetyl-CoA C-acyltransferase (EC 2.3.1.16), encoded by 1600_._18_._peg_._410.

Subsystem: Fatty acid elongation